One subsystem of Turicibacter_0 (cgj-tang/MAMBO_MCMC_run), a genome-scale metabolic model of an organism or community that the file does not name: 3 reactions and 1 gene.
The model file names no subsystems; reactions are grouped by the subsystem or pathway that their identifiers have in BiGG, VMH, KEGG or MetaCyc, so a group may be only a fragment of its pathway.

reaction | equation | compartment | EC | gene rule | PMID
L-Leucine:2-oxoglutarate aminotransferase | 2-Oxoglutarate + L-Leucine <-> L-Glutamate + 4MOP | cytosol_0 | 2.6.1.42, 2.6.1.6, 2.6.1.67 | kb|g.3046.peg.439 | -
L-Isoleucine:2-oxoglutarate aminotransferase | 2-Oxoglutarate + L-Isoleucine <-> L-Glutamate + 3MOP | cytosol_0 | 2.6.1.42 | kb|g.3046.peg.439 | -
L-Valine:2-oxoglutarate aminotransferase | 2-Oxoglutarate + L-Valine <-> L-Glutamate + 3-Methyl-2-oxobutanoate | cytosol_0 | 2.6.1.42, 2.6.1.6 | kb|g.3046.peg.439 | -

Subsystem: Valine, leucine and isoleucine degradation